Transport, extracellular in an organism or community that the file does not name
Subsystem of Model_iCZ946 (Fabian11lrg/CobraPy-Model-Photosynthesis), a genome-scale metabolic model of an organism or community that the file does not name. It holds 72 reactions and 23 genes.

reaction | equation | compartment | EC | gene rule | PMID
nucleobase transport, fluorouracil (extracellular) | 5-Fluorouracil [extracellular] ⇌ 5-Fluorouracil [cytoplasm] | several | - | maker_Scaffold_5-augustus-gene-0.195 | -
5-Formyltetrahydrofolate uptake carrier, plasma membrane | 5-Formyltetrahydrofolate [extracellular] + H+ [extracellular] ⇌ 5-Formyltetrahydrofolate [cytoplasm] + H+ [cytoplasm] | several | - | - | -
nucleobase transport, 6-mercaptopurine (extracellular) | 6-Mercaptopurine [extracellular] ⇌ 6-Mercaptopurine [cytoplasm] | several | - | maker_Scaffold_5-augustus-gene-0.195 | -
acetate transport in via proton symport | Acetate [extracellular] ⇌ Acetate [cytoplasm] | several | - | - | -
adenine transport via diffusion | Adenine [extracellular] ⇌ Adenine [cytoplasm] | several | - | - | -
acetamide transport, extracellular | acetamide [extracellular] ⇌ acetamide [cytoplasm] | several | - | - | -
allantoin transport via diffusion | Allantoin [extracellular] ⇌ Allantoin [cytoplasm] | several | - | - | -
allantoate transport via diffusion | Allantoate [extracellular] ⇌ Allantoate [cytoplasm] | several | - | - | -
arginine transport, extracellular | L-Arginine [extracellular] ⇌ L-Arginine [cytoplasm] | several | - | - | -
citalopram transport (extracellular) | Citalopram [extracellular] ⇌ Citalopram [cytoplasm] | several | - | - | -
CO2 transport, extracellular | CO2 [extracellular] ⇌ CO2 [cytoplasm] | several | - | - | -
D-lactate transport out via proton symport | H+ [cytoplasm] + D-Lactate [cytoplasm] → H+ [extracellular] + D-Lactate [extracellular] | several | - | - | -
ethanol transport output via diffusion | Ethanol [cytoplasm] → Ethanol [extracellular] | several | - | - | -
ferrous iron uptake (GTP-dependent), plasma membrane | Fe2+ [extracellular] + GTP [cytoplasm] + H2O [cytoplasm] → Fe2+ [cytoplasm] + GDP [cytoplasm] + H+ [cytoplasm] + Phosphate [cytoplasm] | several | - | genemark_Scaffold_960-abinit-gene-0.8 | -
ferric iron uptake, plasma membrane | Fe3+ [extracellular] → Fe3+ [cytoplasm] | several | - | maker_Scaffold_1851-snap-gene-0.13 | -
ferric iron updtake (oxidizing), plasma membrane | 4 Fe2+ [extracellular] + 4 H+ [extracellular] + O2 [extracellular] → 4 Fe3+ [cytoplasm] + 2 H2O [extracellular] | several | 1.16.3.1 | maker_Scaffold_1851-snap-gene-0.13 | -
formate transport out via proton symport | Formate [cytoplasm] + H+ [cytoplasm] → Formate [extracellular] + H+ [extracellular] | several | - | maker_Scaffold_134-augustus-gene-0.162 | -
L-glutamine transport via diffusion | L-Glutamine [extracellular] ⇌ L-Glutamine [cytoplasm] | several | - | - | -
glycolate transport via diffusion | Glycolate [extracellular] ⇌ Glycolate [cytoplasm] | several | - | - | -
guanine transport via diffusion | Guanine [extracellular] ⇌ Guanine [cytoplasm] | several | - | - | -
H2O transport, extracellular | H2O [extracellular] ⇌ H2O [cytoplasm] | several | - | maker_Scaffold_899-augustus-gene-0.126 | -
hydrogen transport | H2 [cytoplasm] → H2 [extracellular] | several | - | - | -
H+-ATPase | ATP [cytoplasm] + H2O [cytoplasm] → ADP [cytoplasm] + H+ [extracellular] + Phosphate [cytoplasm] | several | - | maker_Scaffold_805-snap-gene-0.132 or maker_Scaffold_936-augustus-gene-0.59 | -
hco3 transport | H+ [extracellular] + Bicarbonate [extracellular] → H+ [cytoplasm] + Bicarbonate [cytoplasm] | several | - | - | -
Amino acid transporter (his-L), extracellular | H+ [extracellular] + L-Histidine [extracellular] ⇌ H+ [cytoplasm] + L-Histidine [cytoplasm] | several | - | maker_Scaffold_97-snap-gene-0.144 | -
hypoxanthine transport via diffusion | Hypoxanthine [extracellular] ⇌ Hypoxanthine [cytoplasm] | several | - | - | -
L-leucine transport via diffusion | L-Leucine [extracellular] ⇌ L-Leucine [cytoplasm] | several | - | - | -
lidocaine transport (extracellular) | Lidocaine [extracellular] ⇌ Lidocaine [cytoplasm] | several | - | - | -
monoethylglycinexylidide transport (extracellular) | Monoethylglycinexylidide [extracellular] ⇌ Monoethylglycinexylidide [cytoplasm] | several | - | - | -
Divalent cation (Mg2+) transport system, extracellular | Magnesium [extracellular] ⇌ Magnesium [cytoplasm] | several | - | - | -
ammonia transport, extracellular | H+ [extracellular] + Ammonium [extracellular] ⇌ H+ [cytoplasm] + Ammonium [cytoplasm] | several | - | - | -
nitrite transport, extracellular | Nitrite [extracellular] ⇌ Nitrite [cytoplasm] | several | - | maker_Scaffold_390-augustus-gene-0.114 | -
nitrate transport, extracellular | Nitrate [extracellular] ⇌ Nitrate [cytoplasm] | several | - | maker_Scaffold_390-augustus-gene-0.114 | -
O2 transport in via diffusion | O2 [extracellular] ⇌ O2 [cytoplasm] | several | - | - | -
ornithine transport via diffusion | L-Ornithine [extracellular] ⇌ L-Ornithine [cytoplasm] | several | - | - | -
Aminophospholipid translocase (pail18111Z160), extracellular | ATP [cytoplasm] + H2O [cytoplasm] + 1-Phosphatidyl-D-myo-inositol (1-(11Z)-octadecenoyl,2-hexadecanoyl, 18:1(11Z)/16:0) [cytoplasm] → ADP [cytoplasm] + H+ [cytoplasm] + 1-Phosphatidyl-D-myo-inositol (1-(11Z)-octadecenoyl,2-hexadecanoyl, 18:1(11Z)/16:0) [extracellular] + Phosphate [cytoplasm] | several | - | maker_Scaffold_571-augustus-gene-0.82 | -
Aminophospholipid translocase (pail1819Z160), extracellular | ATP [cytoplasm] + H2O [cytoplasm] + 1-Phosphatidyl-D-myo-inositol (1-(9Z)-octadecenoyl,2-hexadecanoyl, 18:1(9Z)/16:0) [cytoplasm] → ADP [cytoplasm] + H+ [cytoplasm] + 1-Phosphatidyl-D-myo-inositol (1-(9Z)-octadecenoyl,2-hexadecanoyl, 18:1(9Z)/16:0) [extracellular] + Phosphate [cytoplasm] | several | - | maker_Scaffold_571-augustus-gene-0.82 | -
Aminophospholipid translocase (pe1801819Z), extracellular | ATP [cytoplasm] + H2O [cytoplasm] + phosphatidylethanolamine (18:0/18:1(9Z)) [cytoplasm] → ADP [cytoplasm] + H+ [cytoplasm] + phosphatidylethanolamine (18:0/18:1(9Z)) [extracellular] + Phosphate [cytoplasm] | several | - | maker_Scaffold_571-augustus-gene-0.82 | -
Aminophospholipid translocase (pe1801829Z12Z), extracellular | ATP [cytoplasm] + H2O [cytoplasm] + phosphatidylethanolamine (18:0/18:2(9Z,12Z)) [cytoplasm] → ADP [cytoplasm] + H+ [cytoplasm] + phosphatidylethanolamine (18:0/18:2(9Z,12Z)) [extracellular] + Phosphate [cytoplasm] | several | - | maker_Scaffold_571-augustus-gene-0.82 | -
Aminophospholipid translocase (pe1801835Z9Z12Z), extracellular | ATP [cytoplasm] + H2O [cytoplasm] + phosphatidylethanolamine (18:0/18:3(5Z,9Z,12Z)) [cytoplasm] → ADP [cytoplasm] + H+ [cytoplasm] + phosphatidylethanolamine (18:0/18:3(5Z,9Z,12Z)) [extracellular] + Phosphate [cytoplasm] | several | - | maker_Scaffold_571-augustus-gene-0.82 | -
Aminophospholipid translocase (pe1801845Z9Z12Z15Z), extracellular | ATP [cytoplasm] + H2O [cytoplasm] + phosphatidylethanolamine (18:0/18:4(5Z,9Z,12Z,15Z)) [cytoplasm] → ADP [cytoplasm] + H+ [cytoplasm] + phosphatidylethanolamine (18:0/18:4(5Z,9Z,12Z,15Z)) [extracellular] + Phosphate [cytoplasm] | several | - | maker_Scaffold_571-augustus-gene-0.82 | -
Aminophospholipid translocase (pe18111Z1819Z), extracellular | ATP [cytoplasm] + H2O [cytoplasm] + phosphatidylethanolamine (18:1(11Z)/18:1(9Z)) [cytoplasm] → ADP [cytoplasm] + H+ [cytoplasm] + phosphatidylethanolamine (18:1(11Z)/18:1(9Z)) [extracellular] + Phosphate [cytoplasm] | several | - | maker_Scaffold_571-augustus-gene-0.82 | -
Aminophospholipid translocase (pe18111Z1829Z12Z), extracellular | ATP [cytoplasm] + H2O [cytoplasm] + phosphatidylethanolamine (18:1(11Z)/18:2(9Z,12Z)) [cytoplasm] → ADP [cytoplasm] + H+ [cytoplasm] + phosphatidylethanolamine (18:1(11Z)/18:2(9Z,12Z)) [extracellular] + Phosphate [cytoplasm] | several | - | maker_Scaffold_571-augustus-gene-0.82 | -
Aminophospholipid translocase (pe18111Z1835Z9Z12Z), extracellular | ATP [cytoplasm] + H2O [cytoplasm] + phosphatidylethanolamine (18:1(11Z)/18:3(5Z,9Z,12Z)) [cytoplasm] → ADP [cytoplasm] + H+ [cytoplasm] + phosphatidylethanolamine (18:1(11Z)/18:3(5Z,9Z,12Z)) [extracellular] + Phosphate [cytoplasm] | several | - | maker_Scaffold_571-augustus-gene-0.82 | -
Aminophospholipid translocase (pe18111Z1845Z9Z12Z15Z), extracellular | ATP [cytoplasm] + H2O [cytoplasm] + phosphatidylethanolamine (18:1(11Z)/18:4(5Z,9Z,12Z,15Z)) [cytoplasm] → ADP [cytoplasm] + H+ [cytoplasm] + phosphatidylethanolamine (18:1(11Z)/18:4(5Z,9Z,12Z,15Z)) [extracellular] + Phosphate [cytoplasm] | several | - | maker_Scaffold_571-augustus-gene-0.82 | -
Aminophospholipid translocase (pe1819Z1819Z), extracellular | ATP [cytoplasm] + H2O [cytoplasm] + phosphatidylethanolamine (18:1(9Z)/18:1(9Z)) [cytoplasm] → ADP [cytoplasm] + H+ [cytoplasm] + phosphatidylethanolamine (18:1(9Z)/18:1(9Z)) [extracellular] + Phosphate [cytoplasm] | several | - | maker_Scaffold_571-augustus-gene-0.82 | -
Aminophospholipid translocase (pe1819Z1829Z12Z), extracellular | ATP [cytoplasm] + H2O [cytoplasm] + phosphatidylethanolamine (18:1(9Z)/18:2(9Z,12Z)) [cytoplasm] → ADP [cytoplasm] + H+ [cytoplasm] + phosphatidylethanolamine (18:1(9Z)/18:2(9Z,12Z)) [extracellular] + Phosphate [cytoplasm] | several | - | maker_Scaffold_571-augustus-gene-0.82 | -
Aminophospholipid translocase (pe1819Z1835Z9Z12Z), extracellular | ATP [cytoplasm] + H2O [cytoplasm] + phosphatidylethanolamine (18:1(9Z)/18:3(5Z,9Z,12Z)) [cytoplasm] → ADP [cytoplasm] + H+ [cytoplasm] + phosphatidylethanolamine (18:1(9Z)/18:3(5Z,9Z,12Z)) [extracellular] + Phosphate [cytoplasm] | several | - | maker_Scaffold_571-augustus-gene-0.82 | -
Aminophospholipid translocase (pe1819Z1845Z9Z12Z15Z), extracellular | ATP [cytoplasm] + H2O [cytoplasm] + phosphatidylethanolamine (18:1(9Z)/18:4(5Z,9Z,12Z,15Z)) [cytoplasm] → ADP [cytoplasm] + H+ [cytoplasm] + phosphatidylethanolamine (18:1(9Z)/18:4(5Z,9Z,12Z,15Z)) [extracellular] + Phosphate [cytoplasm] | several | - | maker_Scaffold_571-augustus-gene-0.82 | -
Aminophospholipid translocase (pe1829Z12Z1835Z9Z12Z), extracellular | ATP [cytoplasm] + H2O [cytoplasm] + phosphatidylethanolamine (18:2(9Z,12Z)/18:3(5Z,9Z,12Z)) [cytoplasm] → ADP [cytoplasm] + H+ [cytoplasm] + phosphatidylethanolamine (18:2(9Z,12Z)/18:3(5Z,9Z,12Z)) [extracellular] + Phosphate [cytoplasm] | several | - | maker_Scaffold_571-augustus-gene-0.82 | -
Aminophospholipid translocase (pg18111Z160), extracellular | ATP [cytoplasm] + H2O [cytoplasm] + Phosphatidylglycerol (1-(11Z)-octadecenoyl,2-hexadecanoyl, 18:1(11Z)/16:0) [cytoplasm] → ADP [cytoplasm] + H+ [cytoplasm] + Phosphatidylglycerol (1-(11Z)-octadecenoyl,2-hexadecanoyl, 18:1(11Z)/16:0) [extracellular] + Phosphate [cytoplasm] | several | - | maker_Scaffold_571-augustus-gene-0.82 | -
Aminophospholipid translocase (pg1819Z160), extracellular | ATP [cytoplasm] + H2O [cytoplasm] + Phosphatidylglycerol (1-(9Z)-octadecenoyl,2-hexadecanoyl, 18:1(9Z)/16:0) [cytoplasm] → ADP [cytoplasm] + H+ [cytoplasm] + Phosphatidylglycerol (1-(9Z)-octadecenoyl,2-hexadecanoyl, 18:1(9Z)/16:0) [extracellular] + Phosphate [cytoplasm] | several | - | maker_Scaffold_571-augustus-gene-0.82 | -
Aminophospholipid translocase (pgp18111Z160), extracellular | ATP [cytoplasm] + H2O [cytoplasm] + Phosphatidylglycerophosphate (1-(11Z)-octadecenoyl,2-hexadecanoyl, 18:1(11Z)/16:0) [cytoplasm] → ADP [cytoplasm] + H+ [cytoplasm] + Phosphatidylglycerophosphate (1-(11Z)-octadecenoyl,2-hexadecanoyl, 18:1(11Z)/16:0) [extracellular] + Phosphate [cytoplasm] | several | - | maker_Scaffold_571-augustus-gene-0.82 | -
Aminophospholipid translocase (pgp1819Z160), extracellular | ATP [cytoplasm] + H2O [cytoplasm] + Phosphatidylglycerophosphate (1-(9Z)-octadecenoyl,2-hexadecanoyl, 18:1(9Z)/16:0) [cytoplasm] → ADP [cytoplasm] + H+ [cytoplasm] + Phosphatidylglycerophosphate (1-(9Z)-octadecenoyl,2-hexadecanoyl, 18:1(9Z)/16:0) [extracellular] + Phosphate [cytoplasm] | several | - | maker_Scaffold_571-augustus-gene-0.82 | -
phosphate transport, extracellular | H+ [extracellular] + Phosphate [extracellular] ⇌ H+ [cytoplasm] + Phosphate [cytoplasm] | several | - | maker_Scaffold_708-augustus-gene-0.102 or genemark_Scaffold_132-abinit-gene-0.10 or maker_Scaffold_210-snap-gene-0.15 | -
D-ribose transport via diffusion | D-Ribose [extracellular] ⇌ D-Ribose [cytoplasm] | several | - | - | -
Selenite transport via diffusion, cytosol | Selenite [extracellular] ⇌ Selenite [cytoplasm] | several | - | - | -
Sulfate:Na+ symporter, extracellular | Sodium [extracellular] + Sulfate [extracellular] ⇌ Sodium [cytoplasm] + Sulfate [cytoplasm] | several | - | genemark_Scaffold_458-abinit-gene-0.18 | -
sulfate transport, extracellular | H+ [extracellular] + Sulfate [extracellular] ⇌ H+ [cytoplasm] + Sulfate [cytoplasm] | several | - | genemark_Scaffold_811-abinit-gene-0.24 or maker_Scaffold_608-augustus-gene-0.70 | -
succinate transport via diffusion | Succinate [extracellular] ⇌ Succinate [cytoplasm] | several | - | - | -
nucleobase transport, tegafur (extracellular) | Tegafur [extracellular] ⇌ Tegafur [cytoplasm] | several | - | maker_Scaffold_5-augustus-gene-0.195 | -
nucleobase transport, thioguanine (extracellular) | Thioguanine [extracellular] ⇌ Thioguanine [cytoplasm] | several | - | maker_Scaffold_5-augustus-gene-0.195 | -
Thiosulfate transport, extracellular | Thiosulfate [extracellular] ⇌ Thiosulfate [cytoplasm] | several | - | - | -
Urate permease | H+ [extracellular] + Urate [extracellular] ⇌ H+ [cytoplasm] + Urate [cytoplasm] | several | - | maker_Scaffold_5-augustus-gene-0.195 | -
Urea active transporter, extracellular | Sodium [extracellular] + Urea [extracellular] ⇌ Sodium [cytoplasm] + Urea [cytoplasm] | several | - | snap_masked_Scaffold_1283-abinit-gene-0.7 | -
The glucose/fructose:H+ symporter, STP13 | H+ [extracellular] + glc-A [extracellular] ⇌ alpha-D-glucose [cytoplasm] + H+ [cytoplasm] | several | - | maker_Scaffold_522-augustus-gene-0.35 or maker_Scaffold_128-snap-gene-0.153 or maker_Scaffold_872-augustus-gene-0.29 or maker_Scaffold_644-augustus-gene-0.82 or maker_Scaffold_479-augustus-gene-0.63 or maker_Scaffold_458-augustus-gene-0.106 | -
Biotin transport | btn [extracellular] ⇌ Biotin [chloroplast] | several | - | - | -
Thiamine transport | thm [extracellular] ⇌ Thiamin [chloroplast] | several | - | - | -
Nicotinamide transport | ncam [extracellular] ⇌ Nicotinamide [cytoplasm] | several | - | - | -
L-methionine transport via diffusion | met-L [extracellular] ⇌ L-Methionine [cytoplasm] | several | - | - | -
L-tryptophan transport via diffusion | trp-L [extracellular] ⇌ L-Tryptophan [cytoplasm] | several | - | - | -
glycine transport via diffusion | gly [extracellular] ⇌ Glycine [cytoplasm] | several | - | - | -

Genes: maker_Scaffold_5-augustus-gene-0.195, genemark_Scaffold_960-abinit-gene-0.8, maker_Scaffold_1851-snap-gene-0.13, maker_Scaffold_134-augustus-gene-0.162, maker_Scaffold_899-augustus-gene-0.126, maker_Scaffold_805-snap-gene-0.132, maker_Scaffold_936-augustus-gene-0.59, maker_Scaffold_97-snap-gene-0.144, maker_Scaffold_390-augustus-gene-0.114, maker_Scaffold_571-augustus-gene-0.82, maker_Scaffold_708-augustus-gene-0.102, genemark_Scaffold_132-abinit-gene-0.10, maker_Scaffold_210-snap-gene-0.15, genemark_Scaffold_458-abinit-gene-0.18, genemark_Scaffold_811-abinit-gene-0.24, maker_Scaffold_608-augustus-gene-0.70, snap_masked_Scaffold_1283-abinit-gene-0.7, maker_Scaffold_522-augustus-gene-0.35, maker_Scaffold_128-snap-gene-0.153, maker_Scaffold_872-augustus-gene-0.29, maker_Scaffold_644-augustus-gene-0.82, maker_Scaffold_479-augustus-gene-0.63, maker_Scaffold_458-augustus-gene-0.106